Lipopolysaccharide biosynthesis in Pantoea ananatis LMG 20103
Subsystem of KBase model GCF_000025405.2, a genome-scale metabolic model of Pantoea ananatis LMG 20103. It holds 18 reactions and 15 genes.
The model file names no subsystems; reactions are grouped by the subsystem or pathway that their identifiers have in BiGG, VMH, KEGG or MetaCyc, so a group may be only a fragment of its pathway.

1. phosphoenolpyruvate:D-arabinose-5-phosphate C-(1-carboxyvinyl)transferase (phosphate-hydrolysing, 2-carboxy-2-oxoethyl-forming) (rxn02331_c0), EC 2.5.1.55, 4.1.2.16
   H2O + Phosphoenolpyruvate + D-Arabinose5-phosphate -> Phosphate + 3-Deoxy-D-manno-octulosonate8-phosphate  (cytosol)
   Genes: PANA_RS08400

2. 3-Deoxy-D-manno-octulosonate-8-phosphate 8-phosphohydrolase (rxn02404_c0), EC 3.1.3.45
   H2O + 3-Deoxy-D-manno-octulosonate8-phosphate -> Phosphate + KDO  (cytosol)
   Genes: PANA_RS02240

3. CTP:3-deoxy-D-manno-octulosonate cytidylyltransferase (rxn02405_c0), EC 2.7.7.38
   CTP + KDO -> PPi + H+ + CMP-KDO  (cytosol)
   Genes: PANA_RS06955

4. CMP-3-deoxy-D-manno-oct-2-ulosonate:(KDO)-lipid IVA 3-deoxy-D-manno-oct-2-ulosonate transferase (rxn03439_c0), EC 2.4.99.13
   CMP-KDO + KDO-lipid IV(A) <-> CMP + H+ + kdo2-lipid iva  (cytosol)
   Genes: PANA_RS19815

5. Endotoxin Synthesis (lauroyl transferase) (rxn06865_c0), EC 2.3.1.-, 2.3.1.241
   kdo2-lipid iva + Dodecanoyl-ACP -> Lauroyl-KDO2-lipid IV(A) + ACP  (cytosol)
   Genes: PANA_RS11150 and PANA_RS19970 and PANA_RS07400

6. Endotoxin Synthesis (myristoyl transferase) (rxn06848_c0), EC 2.3.1.-
   Lauroyl-KDO2-lipid IV(A) + Myristoyl-ACP -> kdo2-lipid a + ACP  (cytosol)

7. CMP-3-deoxy-D-manno-oct-2-ulosonate:lipid IVA 3-deoxy-D-manno-oct-2-ulosonate transferase (rxn03182_c0), EC 2.4.99.12
   CMP-KDO + Lipid IV(A) <-> CMP + H+ + KDO-lipid IV(A)  (cytosol)
   Genes: PANA_RS19815

8. (R)-3-Hydroxytetradecanoly-[acyl-carrier-protein]:UDP-N-acetyl-glucosamine 3-O-(3-hydroxytetradecanoyl)transferase (rxn06729_c0), EC 2.3.1.129
   UDP-N-acetylglucosamine + H+ + HMA -> UDP-3-O-(beta-hydroxymyristoyl)-N-acetylglucosamine + ACP  (cytosol)
   Genes: PANA_RS04135

9. UDP-3-O-[(3R)-3-hydroxymyristoyl]-N-acetylglucosamine amidohydrolase (rxn03146_c0), EC 3.5.1.108
   H2O + UDP-3-O-(beta-hydroxymyristoyl)-N-acetylglucosamine <-> Acetate + UDP-3-O-(beta-hydroxymyristoyl)-D-glucosamine  (cytosol)
   Genes: PANA_RS03740

10. (3R)-3-hydroxymyristoyl-[acyl-carrier protein]:UDP-3-O-[(3R)-3-hydroxymyristoyl]-alpha-D-glucosamine N-acetyltransferase (rxn06723_c0), EC 2.3.1.191
   UDP-3-O-(beta-hydroxymyristoyl)-D-glucosamine + HMA -> UDP-2,3-bis(3-hydroxytetradecanoyl)glucosamine + ACP  (cytosol)
   Genes: PANA_RS04125

11. UDP-2,3-bis(3-hydroxytetradecanoyl)glucosamine:2,3-bis-(3-hydroxytetradecanoyl)-alpha-D-glucosaminyl-1-phosphate 2,3-bis(3-hydroxytetradecanoyl)-glucosaminyltransferase (rxn03159_c0), EC 2.4.1.182
   UDP-2,3-bis(3-hydroxytetradecanoyl)glucosamine + Lipid X <-> UDP + Lipid A disaccharide  (cytosol)
   Genes: PANA_RS04140

12. ATP:2,3,2',3'-tetrakis(3-hydroxytetradecanoyl)-D-glucosaminyl-beta-D-1,6-glucosaminyl-alpha-phosphate 4-O'-phosphotransferase (rxn03181_c0), EC 2.7.1.130
   ATP + Lipid A disaccharide <-> ADP + H+ + Lipid IV(A)  (cytosol)
   Genes: PANA_RS06940

13. UDP-2,3-bis[(3R)-3-hydroxymyristoyl]-alpha-D-glucosamine 2,3-bis[(3R)-3-hydroxymyristoyl]-beta-D-glucosaminyl 1-phosphate phosphohydrolase (rxn03130_c0), EC 3.6.1.54
   H2O + UDP-2,3-bis(3-hydroxytetradecanoyl)glucosamine -> 2 H+ + UMP + Lipid X  (cytosol)
   Genes: PANA_RS05400

14. D-glycero-beta-D-manno-heptose-7-phosphate aldose-ketose-isomerase (rxn03917_c0), EC 5.3.1.28
   Sedoheptulose7-phosphate -> D-Glycero-D-manno-heptose7-phosphate  (cytosol)

15. ATP:D-glycero-beta-D-manno-heptose 7-phosphate 1-phosphotransferase (rxn03918_c0), EC 2.7.1.167
   ATP + D-Glycero-D-manno-heptose7-phosphate -> ADP + H+ + D-Glycero-D-manno-heptose1-7-bisphosphate  (cytosol)

16. D-glycero-beta-D-manno-heptose 1,7-bisphosphate 7-phosphohydrolase (rxn03919_c0), EC 3.1.3.82
   H2O + D-Glycero-D-manno-heptose1-7-bisphosphate -> Phosphate + D-Glycero-D-manno-heptose1-phosphate  (cytosol)
   Genes: PANA_RS04225

17. ATP:D-glycero-beta-D-manno-heptose 1-phosphate adenylyltransferase (rxn03916_c0), EC 2.7.7.70
   ATP + D-Glycero-D-manno-heptose1-phosphate -> PPi + ADP-D-glycero-D-manno-heptose  (cytosol)

18. ADP-D-glycero-D-manno-heptose 6-epimerase (rxn03511_c0), EC 5.1.3.20
   ADP-D-glycero-D-manno-heptose <-> ADP-L-glycero-D-manno-heptose  (cytosol)
   Genes: PANA_RS19755

Genes: PANA_RS06940, PANA_RS08400, PANA_RS02240, PANA_RS04225, PANA_RS04140, PANA_RS04125, PANA_RS03740, PANA_RS06955, PANA_RS11150, PANA_RS19970, PANA_RS07400, PANA_RS19815, PANA_RS04135, PANA_RS05400, PANA_RS19755